AGORA2 Streptococcus mutans TCI 86: Methionine and cysteine metabolism
Organism: Streptococcus mutans TCI 86
25 reactions and 27 genes.

reaction | equation | compartment | EC | gene rule | PMID
homoserine O-trans-acetylase | Acetyl-CoA + L-homoserine <-> O-Acetyl-L-homoserine + CoA | cytosol | 2.3.1.31 | K5I_RS0102915 | -
O-acetylhomoserine (thiol)-lyase | O-Acetyl-L-homoserine + Hydrogen sulfide -> Acetate + H+ + L-homocysteine | cytosol | 2.5.1.49 | K5I_RS0105205 | -
O-Acetyl-L-homoserine acetate-lyase | O-Acetyl-L-homoserine + Reduced thioredoxin + thiosulfate(2-) <-> Acetate + H+ + L-homocysteine + Sulfite + Oxidized thioredoxin | cytosol | 2.5.1.49 | K5I_RS0105205 | -
cysteine synthase (Thiosulfate) | O-Acetyl-L-serine + Reduced thioredoxin + thiosulfate(2-) <-> Acetate + L-cysteine + H+ + Sulfite + Oxidized thioredoxin | cytosol | 2.5.1.47 | K5I_RS0102145 | -
Cysteine Desulfhydrase | L-cysteine + H2O -> Hydrogen sulfide + Ammonium + Pyruvate | cytosol | 4.4.1.1 | K5I_RS0106370 or WP_032505763.1 | -
cysteine synthase | O-Acetyl-L-serine + Hydrogen sulfide -> Acetate + L-cysteine + H+ | cytosol | 2.5.1.47 | K5I_RS0102145 | -
O-Acetyl-L-homoserine succinate-lyase (adding cysteine) | O-Acetyl-L-homoserine + L-cysteine -> Acetate + L-cystathionine + H+ | cytosol | 2.5.1.48 | WP_019323329.1 or K5I_RS0107320 | -
cystathionine b-lyase | L-cystathionine + H2O -> L-homocysteine + Ammonium + Pyruvate | cytosol | 4.4.1.8 | WP_032505763.1 or K5I_RS0106370 | -
Adenosylhomocysteinase | S-Adenosyl-L-homocysteine + H2O <-> Adenosine + L-homocysteine | cytosol | 3.3.1.1 | I6L88_RS00675 [WP_002263473.1] or WP_019318073.1 | -
homocysteine S-methyltransferase | S-Adenosyl-L-methionine + L-homocysteine -> S-Adenosyl-L-homocysteine + H+ + L-methionine | cytosol | 2.1.1.10 | WP_002269978.1 or K5I_RS0104155 | -
Methyltransferase | 5 Methyltetrahydropteroyltri L glutamate + S-Adenosyl-L-homocysteine + H+ <-> S-Adenosyl-L-methionine + Tetrahydropteroyltri L glutamate | cytosol | 2.1.1.- | K5I_RS0106425 or WP_002267760.1 or K5I_RS0103800 | -
S-adenosyl-L-methionine:S-adenosyl-L-methionine 3-amino-3-carboxypropyltransferase | 3 S-Adenosyl-L-methionine <-> 3 5-Methylthioadenosine + 4 H+ + Nicotianamine | cytosol | - | K5I_RS0102145 | -
S-adenosylhomocysteine nucleosidase reversible | S-Adenosyl-L-homocysteine + H2O <-> Adenine + S-Ribosyl-L-homocysteine | cytosol | 3.2.2.9 | K5I_RS0107110 and K5I_RS0107110 | -
S-ribosylhomocysteine cleavage enzyme | S-Ribosyl-L-homocysteine -> 4,5-dihydroxy-2,3-pentanedione + L-homocysteine | cytosol | 4.4.1.21 | K5I_RS0102050 or WP_002264383.1 | -
Homocysteine Methyltransferase | L-homocysteine + S-Methyl-L-methionine -> H+ + 2 L-methionine | cytosol | 2.1.1.10 | WP_002269978.1 or K5I_RS0104155 | -
Methionine Adenosyltransferase | ATP + H2O + L-methionine -> S-Adenosyl-L-methionine + phosphate + Diphosphate | cytosol | 2.5.1.6 | K5I_RS0106825 or K5I_RS0106830 | -
L-methionine-S-oxide reductase, reversible | L-Methionine Sulfoxide + Reduced thioredoxin <-> H2O + L-methionine + Oxidized thioredoxin | cytosol | 1.8.4.13, 1.8.4.14 | K5I_RS0107065 | -
5 methyltetrahydropteroyltriglutamate homocysteine S methyltransferase | 5 Methyltetrahydropteroyltri L glutamate + L-homocysteine -> L-methionine + Tetrahydropteroyltri L glutamate | cytosol | 2.1.1.14 | K5I_RS0106425 or WP_002267760.1 or K5I_RS0103800 | -
3-sulfolactate bisulfite-lyase | 3-Sulfolactate <-> H+ + Pyruvate + Sulfite | cytosol | - | WP_002264964.1 or K5I_RS0106980 | -
O-succinylhomoserine lyase reversible | L-cysteine + O-Succinyl-L-homoserine <-> L-cystathionine + H+ + Succinate | cytosol | 4.2.99.9 | K5I_RS0107320 or WP_019323329.1 | -
O-succinylhomoserine lyase (H2S), irreversible | Hydrogen sulfide + O-Succinyl-L-homoserine -> H+ + L-homocysteine + Succinate | cytosol | 4.2.99.9 | K5I_RS0105205 | -
homoserine O-succinyltransferase | L-homoserine + Succinyl-CoA -> CoA + O-Succinyl-L-homoserine | cytosol | 2.3.1.46 | K5I_RS0106325 or WP_019318378.1 | -
O-succinylhomoserine lyase (elimination) | H2O + O-Succinyl-L-homoserine -> 2-Oxobutanoate + H+ + Ammonium + Succinate | cytosol | - | K5I_RS0107320 or WP_019323329.1 | -
3-Mercaptolactate:NAD+ Oxidoreductase | 3-Mercaptolactate + NAD+ <-> H+ + 3-mercaptopyruvate + NADH | cytosol | 1.1.1.27 | I6L88_RS03870 [WP_002262228.1] or K5I_RS0104945 | -
Serine acetyltransferase (EC 2.3.1.30) | Acetyl-CoA + L-serine -> O-Acetyl-L-serine + CoA | cytosol | 2.3.1.30 | K5I_RS0100675 | -

Genes: K5I_RS0106425, WP_002267760.1, K5I_RS0103800, I6L88_RS00675, WP_019318073.1, K5I_RS0107110, K5I_RS0105205, K5I_RS0102145, K5I_RS0106370, WP_032505763.1, WP_002269978.1, K5I_RS0104155, K5I_RS0102915, K5I_RS0106325, WP_019318378.1, I6L88_RS03870, K5I_RS0104945, K5I_RS0106825, K5I_RS0106830, WP_019323329.1, K5I_RS0107320, K5I_RS0107065, K5I_RS0102050, WP_002264383.1, K5I_RS0100675, WP_002264964.1, K5I_RS0106980